One subsystem of Escherichia_coli_O85:H1_strain_03-3638_SEED_model (emmamglass/reconstructor), a genome-scale metabolic model of Escherichia coli O85:H1: 8 reactions and 5 genes.
The model file names no subsystems; reactions are grouped by the subsystem or pathway that their identifiers have in BiGG, VMH, KEGG or MetaCyc, so a group may be only a fragment of its pathway.

1. rxn03012, EC 3.5.99.-
   L-2-Amino-6-oxopimelate → H2O + H+ + tetrahydrodipicolinate  (cytosol_0)
   Genes: unknown gene

2. N Succinyl L 2 6 diaminoheptanedioate 2 oxoglutarate amino transferase, EC 2.6.1.17
   2-Oxoglutarate + N-Succinyl-L-2,6-diaminopimelate ⇌ L-Glutamate + N-Succinyl-L-2-amino-6-oxopimelate  (cytosol_0)
   Genes: fig|2848143.3.peg.3381

3. Succinyl CoA 2 3 4 5 tetrahydropyridine 2 6 dicarboxylate N succinyltransferase, EC 2.3.1.117
   CoA + N-Succinyl-L-2-amino-6-oxopimelate → H2O + Succinyl-CoA + tetrahydrodipicolinate  (cytosol_0)
   Genes: fig|2848143.3.peg.1889 or fig|2848143.3.peg.1889

4. N-Succinyl-LL-2,6-diaminoheptanedioate amidohydrolase, EC 3.5.1.18
   H2O + N-Succinyl-L-2,6-diaminopimelate ⇌ Succinate + LL-2,6-Diaminopimelate  (cytosol_0)
   Genes: fig|2848143.3.peg.4328

5. LL-2,6-Diaminoheptanedioate 2-epimerase, EC 5.1.1.7
   LL-2,6-Diaminopimelate ⇌ meso-2,6-Diaminopimelate  (cytosol_0)
   Genes: fig|2848143.3.peg.2839

6. meso 2 6 diaminoheptanedioate carboxy lyase L lysine forming, EC 4.1.1.20
   H+ + meso-2,6-Diaminopimelate ⇌ CO2 + L-Lysine  (cytosol_0)
   Genes: fig|2848143.3.peg.3909

7. UDP N acetylmuramoyl L alanyl D glutamate L meso 2 6 diaminoheptanedioate gamma ligase ADP forming, EC 6.3.2.13
   UDP-N-acetylmuramoyl-L-alanyl-D-glutamate + meso-2,6-Diaminopimelate + ATP → ADP + Phosphate + UDP-N-acetylmuramoyl-L-alanyl-D-gamma-glutamyl-meso-2-6-diaminopimelate + H+  (cytosol_0)
   Genes: unknown gene

8. UDP N acetylmuramoyl L alanyl D glutamyl meso 2 6 diaminoheptanedioate D alanyl D alanine ligaseADP forming, EC 6.3.2.10, 6.3.2.15
   Ala-Ala + UDP-N-acetylmuramoyl-L-alanyl-D-gamma-glutamyl-meso-2-6-diaminopimelate + ATP → UDP-N-acetylmuramoyl-L-alanyl-D-glutamyl-6-carboxy-L-lysyl-D-alanyl- D-alanine + ADP + Phosphate + H+  (cytosol_0)
   Genes: unknown gene

Genes: fig|2848143.3.peg.2839, fig|2848143.3.peg.3909, fig|2848143.3.peg.3381, fig|2848143.3.peg.1889, fig|2848143.3.peg.4328

Subsystem: Lysine biosynthesis